Path2Models BMID000000140217: Lipoic acid metabolism
Organism: Janthinobacterium sp. (strain Marseille)
4 reactions and 2 genes.
The model assigns no subsystems; reactions are grouped by the KEGG pathway of their KEGG reaction, so a group may be only a fragment of its pathway. Arrows are two-way because the pipeline did not curate directions.

1. protein N6-(octanoyl)lysine:sulfur sulfurtransferase (MNXR60506_i), EC 2.8.1.8
   2 5'-deoxyadenosine + 2 L-methionine zwitterion + a [lipoyl-carrier protein] N6-lipoyl-L-lysine ⇌ 2 S-adenosyl-L-methionine + Protein N6-(octanoyl)lysine + 2 a sulfur acceptor  (intracellular)
   Genes: mma_3252

2. octanoyl-[acp]:protein N6-octanoyltransferase (MNXR48828_i), EC 2.3.1.181
   apoprotein + octanoyl-[acyl-carrier protein] ⇌ Protein N6-(octanoyl)lysine + holo-[acyl-carrier protein]  (intracellular)
   Genes: mma_3251

3. lipoyl-[acp]:protein N6-lipoyltransferase (MNXR60508_i), EC 2.3.1.181
   holo-[acyl-carrier protein] + a [lipoyl-carrier protein] N6-lipoyl-L-lysine ⇌ Lipoyl-[acp] + apoprotein  (intracellular)
   Genes: mma_3251

4. octanoyl-[acp]:sulfur sulfurtransferase (MNXR60507_i), EC 2.8.1.8
   2 5'-deoxyadenosine + 2 L-methionine zwitterion + Lipoyl-[acp] ⇌ 2 S-adenosyl-L-methionine + 2 a sulfur acceptor + octanoyl-[acyl-carrier protein]  (intracellular)
   Genes: mma_3252